Cardiolipin Biosynthesis CL(i-13:0/i-21:0/i-14:0/i-19:0) (SMP0059998, PW060944)

Organism: Homo sapiens
Category: Disease

Summary:
Cardiolipin (CL) is an important component of the inner mitochondrial membrane where it constitutes about 20% of the total lipid composition. It is essential for the optimal function of numerous enzymes that are involved in mitochondrial energy metabolism. (Wikipedia) Cardiolipin biosynthesis occurs mainly in the mitochondria, but there also exists an alternative synthesis route for CDP-diacylglycerol that takes place in the endoplasmic reticulum. This second route may supplement this pathway. All membrane-localized enzymes are coloured dark green in the image. First, dihydroxyacetone phosphate (or glycerone phosphate) from glycolysis is used by the cytosolic enzyme glycerol-3-phosphate dehydrogenase [NAD(+)] to synthesize sn-glycerol 3-phosphate. Second, the mitochondrial outer membrane enzyme glycerol-3-phosphate acyltransferase esterifies an acyl-group to the sn-1 position of sn-glycerol 3-phosphate to form 1-acyl-sn-glycerol 3-phosphate (lysophosphatidic acid or LPA). Third, the enzyme 1-acyl-sn-glycerol-3-phosphate acyltransferase converts LPA into phosphatidic acid (PA or 1,2-diacyl-sn-glycerol 3-phosphate) by esterifying an acyl-group to the sn-2 position of the glycerol backbone. PA is then transferred to the inner mitochondrial membrane to continue cardiolipin synthesis. Fourth, magnesium-dependent phosphatidate cytidylyltransferase catalyzes the conversion of PA into CDP-diacylglycerol. Fifth, CDP-diacylglycerol--glycerol-3-phosphate 3-phosphatidyltransferase synthesizes phosphatidylglycerophosphate (PGP). Sixth, phosphatidylglycerophosphatase and protein-tyrosine phosphatase dephosphorylates PGP to form phosphatidylglycerol (PG). Last, cardiolipin synthase catalyzes the synthesis of cardiolipin by transferring a phosphatidyl group from a second CDP-diacylglycerol to PG. It requires a divalent metal cation cofactor. Newly synthesized cardiolipins undergo remodeling, a process carried out by the enzyme tafazzin. A mutated tafazzin gene disrupts this post-synthetic remodeling and causes Barth syndrome (BTHS), an X-linked human disease (PMID: 16973164). BTHS patients seem to lack acyl specificity and consequently, many potential cardiolipin species can exist (PMID: 16226238).

Reactions and transport:
1. NADH + Dihydroxyacetone phosphate + Hydrogen Ion => NAD + Glycerol 3-phosphate; catalyst: Glycerol-3-phosphate dehydrogenase [NAD(+)], cytoplasmic (GPD1)
2. Isotridecanoyl-CoA + Glycerol 3-phosphate => Coenzyme A + LPA(i-13:0/0:0); catalyst: Glycerol-3-phosphate acyltransferase 1, mitochondrial (GPAM)
3. LPA(i-13:0/0:0) + Isoheneicosanoyl-CoA => Coenzyme A + PA(i-13:0/i-21:0); catalyst: 1-acyl-sn-glycerol-3-phosphate acyltransferase epsilon (AGPAT5)
4. Cytidine triphosphate + PA(i-13:0/i-21:0) => CDP-DG(i-13:0/i-21:0) + Pyrophosphate; catalyst: Phosphatidate cytidylyltransferase 2 (CDS2); EC 2.7.7.41
5. CDP-DG(i-13:0/i-21:0) + Glycerol 3-phosphate => Cytidine monophosphate + PGP(i-13:0/i-21:0); catalyst: CDP-diacylglycerol--glycerol-3-phosphate 3-phosphatidyltransferase, mitochondrial (PGS1); EC 2.7.8.5
6. PGP(i-13:0/i-21:0) + Water => PG(i-13:0/i-21:0) + Phosphate; catalyst: Phosphatidylglycerophosphatase and protein-tyrosine phosphatase 1 (PTPMT1)
7. PG(i-13:0/i-21:0) + CDP-DG(i-14:0/i-19:0) => Cytidine monophosphate + CL(i-13:0/i-21:0/i-14:0/i-19:0); catalyst: Cardiolipin synthase (CRLS1)

Linked pathways:
Glycolysis via Dihydroxyacetone phosphate

Proteins:
Phosphatidate cytidylyltransferase 2 (CDS2, O95674); Cardiolipin synthase (CRLS1, Q9UJA2); CDP-diacylglycerol--glycerol-3-phosphate 3-phosphatidyltransferase, mitochondrial (PGS1, Q32NB8); Glycerol-3-phosphate acyltransferase 1, mitochondrial (GPAM, Q9HCL2); Glycerol-3-phosphate dehydrogenase [NAD(+)], cytoplasmic (GPD1, P21695); Phosphatidylglycerophosphatase and protein-tyrosine phosphatase 1 (PTPMT1, Q8WUK0); 1-acyl-sn-glycerol-3-phosphate acyltransferase epsilon (AGPAT5, Q9NUQ2)

Metabolites:
CDP-DG(i-13:0/i-21:0); CDP-DG(i-14:0/i-19:0); CL(i-13:0/i-21:0/i-14:0/i-19:0); Coenzyme A; Cytidine monophosphate; Cytidine triphosphate; Dihydroxyacetone phosphate; Glycerol 3-phosphate; Hydrogen Ion; Isoheneicosanoyl-CoA; Isotridecanoyl-CoA; LPA(i-13:0/0:0); NAD; NADH; PA(i-13:0/i-21:0); PG(i-13:0/i-21:0); PGP(i-13:0/i-21:0); Phosphate; Pyrophosphate; Water

References:
PMID 16678169, PMID 21173190, PMID 22409430, PMID 18238778, PMID 16460752, PMID 24549054, PMID 7772607, PMID 14702039, PMID 17974005